Nicotinate and nicotinamide metabolism in Limosilactobacillus reuteri
Subsystem of Lactobacillus reuteri strain 105o (Tjmoutinho/Lactobacillus), a genome-scale metabolic model of Limosilactobacillus reuteri. It holds 11 reactions and 9 genes.
The model file names no subsystems; reactions are grouped by the subsystem or pathway that their identifiers have in BiGG, VMH, KEGG or MetaCyc, so a group may be only a fragment of its pathway.

1. ATP:NAD+ 2'-phosphotransferase (rxn00077_c), EC 2.7.1.23
   ATP + NAD <=> NADP + ADP + H+  (cytosol)
   Genes: 1598_._337_._peg_._284

2. Nicotinate D-ribonucleotide phosphohydrolase (rxn02400_c), EC 3.1.3.5
   H2O + Nicotinate ribonucleotide => Phosphate + Nicotinate D-ribonucleoside  (cytosol)
   Genes: 1598_._337_._peg_._1941

3. Nicotinate D-ribonucleoside:orthophosphate ribosyltransferase (rxn01647_c), EC 2.4.2.1
   Phosphate + Nicotinate D-ribonucleoside <=> H+ + Niacin + Ribose 1-phosphate  (cytosol)
   Genes: 1598_._337_._peg_._468

4. Nicotinate D-ribonucleotide:diphosphate phosphoribosyltransferase (rxn01265_c), EC 2.4.2.11
   PPi + Nicotinate ribonucleotide <=> PRPP + Niacin  (cytosol)
   Genes: 1598_._337_._peg_._908

5. Nicotinate-nucleotide:pyrophosphate phosphoribosyltransferase (carboxylating) (rxn02402_c), EC 2.4.2.19
   H+ + PRPP + Quinolinate => CO2 + PPi + Nicotinate ribonucleotide  (cytosol)
   Genes: 1598_._337_._peg_._1831

6. ATP:nicotinamide-nucleotide adenylyltransferase (rxn02155_c), EC 2.7.7.1, 2.7.7.18
   ATP + Nicotinate ribonucleotide <=> PPi + Deamido-NAD  (cytosol)
   Genes: 1598_._337_._peg_._959 or 1598_._337_._peg_._959

7. deamido-NAD+:ammonia ligase (AMP-forming) (rxn00138_c), EC 6.3.1.5, 6.3.5.1
   ATP + NH3 + Deamido-NAD => NAD + PPi + AMP + 2 H+  (cytosol)
   Genes: 1598_._337_._peg_._907

8. N-Ribosylnicotinamide:orthophosphate ribosyltransferase (rxn01646_c), EC 2.4.2.1
   Phosphate + N-Ribosylnicotinamide <=> H+ + Nicotinamide + Ribose 1-phosphate  (cytosol)
   Genes: 1598_._337_._peg_._468 or 1598_._337_._peg_._1145

9. Nicotinamide ribonucleotide phosphohydrolase (rxn01670_c), EC 3.1.3.5
   H2O + Nicotinamide ribonucleotide => Phosphate + N-Ribosylnicotinamide  (cytosol)
   Genes: 1598_._337_._peg_._1941

10. ATP:N-ribosylnicotinamide 5'-phosphotransferase (rxn01671_c), EC 2.7.1.22
   ATP + N-Ribosylnicotinamide <=> ADP + H+ + Nicotinamide ribonucleotide  (cytosol)
   Genes: 1598_._337_._peg_._1243

11. ATP:nicotinamide-nucleotide adenylyltransferase (rxn00105_c), EC 2.7.7.1, 2.7.7.18
   ATP + Nicotinamide ribonucleotide <=> NAD + PPi  (cytosol)
   Genes: 1598_._337_._peg_._959

Genes: 1598_._337_._peg_._1941, 1598_._337_._peg_._1831, 1598_._337_._peg_._959, 1598_._337_._peg_._468, 1598_._337_._peg_._1145, 1598_._337_._peg_._908, 1598_._337_._peg_._1243, 1598_._337_._peg_._284, 1598_._337_._peg_._907